One subsystem of 1122984.13 (emmamglass/PATHGENN), a genome-scale metabolic model of Prevotella intermedia ATCC 25611 = DSM 20706: 5 reactions and 15 genes.
The model file names no subsystems; reactions are grouped by the subsystem or pathway that their identifiers have in BiGG, VMH, KEGG or MetaCyc, so a group may be only a fragment of its pathway.
Gene identifiers with a prefix, such as nwi:Nwi_2764, appear to be sequence matches in KEGG and can belong to other species.

1. ATP:selenate adenylyltransferase, EC 2.7.7.4
   Selenate + ATP <-> PPi + Adenylylselenate  (cytosol)
   Genes: nwi:Nwi_2764 or alus:STSP2_00020 or aol:S58_11700 or fte:Fluta_3921 or sulr:B649_04385 or swp:swp_1589 or gal:A0U94_12170 or nde:NIDE0411

2. Hydrogen selenide:NADP+ oxidoreductase, EC 1.8.1.-, 1.8.1.9
   Selenite + 3 NADPH + 4 H+ <-> Selenide + 3 H2O + 3 NADP  (cytosol)
   Genes: pit:PIN17_0291 or bge:BC1002_4916 or tfa:BW733_11380 or taci:TDSAC_0959 or tsm:ASU32_13775

3. methaneselenol:NADP+ oxidoreductase, EC 1.8.1.9
   Methylselenic acid + 2 NADPH + 3 H+ <-> Methaneselenol + 2 H2O + 2 NADP  (cytosol)
   Genes: pit:PIN17_0291 or bge:BC1002_4916 or tfa:BW733_11380 or taci:TDSAC_0959 or tsm:ASU32_13775

4. Selenocystathionine L-homocysteine-lyase (deaminating), EC 4.4.1.8
   Selenocystathionine + H2O <-> Selenohomocysteine + NH3 + Pyruvate  (cytosol)
   Genes: pit:PIN17_A0842

5. 5-methyltetrahydropteroyltri-L-glutamate:L-selenohomocysteine Se-methyltransferase, EC 2.1.1.13, 2.1.1.14
   5-Methyltetrahydropteroyltri-L-glutamate + Selenohomocysteine <-> Tetrahydropteroyltri-L-glutamate + Selenomethionine  (cytosol)
   Genes: daa:AKL17_2636

Subsystem: Selenocompound metabolism